Pathway: Streptomycin biosynthesis - Enterobacter sp. N18-03635
KEGG pathway enb00521
Organism: Enterobacter sp. N18-03635 (Prokaryotes > Bacteria > Enterobacteria > Enterobacter)
The steps and any description are KEGG's general ones. This genome's genes are matched to them by orthology.
Class: Metabolism > Biosynthesis of other secondary metabolites

Streptomycin is an aminocyclitol-aminoglycoside antibiotic produced by Streptomyces griseus. Streptomycin consists of aminocyclitol (streptidine), 6-deoxyhexose (streptose), and N-methyl-L-glucosamine moieties, which are formed by independent biosynthetic pathways. All of the moieties are derived from D-glucose. The streptidine moiety is synthesized via myo-inositol, which is then oxidized at C-1 and transaminated to give scyllo-inosamine. After phosphorylation, the compound is transamidinated by arginine. The same procedure is repeated at the C-3 position. The streptose moiety is made from D-glucose via a dTDP-glucose pathway. The exact biosynthetic route for the N-methyl-L-glucosamine moiety is unknown, though the biosynthetic gene cluster have been proposed.

dTDP-L-Rha biosynthesis, Glc-1P => dTDP-L-Rha (module M00793, partly present):
(1) D-Glucose 1-phosphate => dTDP-glucose. dTTP + D-Glucose 1-phosphate <=> Diphosphate + dTDP-glucose (R02328, EC 2.7.7.24). Catalysed by glucose-1-phosphate thymidylyltransferase: rfbA (ELK40_14900).
(2) dTDP-glucose => dTDP-4-oxo-6-deoxy-D-glucose. dTDP-glucose <=> dTDP-4-oxo-6-deoxy-D-glucose + H2O (R06513, EC 4.2.1.46). Catalysed by dTDP-glucose 4,6-dehydratase: rfbB (ELK40_14905).
(3) dTDP-4-oxo-6-deoxy-D-glucose <=> dTDP-4-dehydro-beta-L-rhamnose (R06514, EC 5.1.3.13). Catalysed by dTDP-4-dehydrorhamnose 3,5-epimerase: rfbC (ELK40_14895).
(4) dTDP-4-dehydro-beta-L-rhamnose => dTDP-L-rhamnose. Reaction R02777. No gene is listed for this step.

Further reactions:
D-Glucose 1-phosphate <=> D-Glucose 6-phosphate (R08639, EC 5.4.2.2). Catalysed by phosphoglucomutase: ELK40_06830.
1D-myo-Inositol 3-phosphate => myo-Inositol. 1D-myo-Inositol 3-phosphate + H2O <=> myo-Inositol + Orthophosphate (R01187, EC 3.1.3.25). Catalysed by myo-inositol-1(or 4)-monophosphatase: ELK40_16965.
myo-Inositol => 2,4,6/3,5-Pentahydroxycyclohexanone. myo-Inositol + NAD+ <=> 2,4,6/3,5-Pentahydroxycyclohexanone + NADH + H+ (R01183, EC 1.1.1.18). Catalysed by myo-inositol 2-dehydrogenase / D-chiro-inositol 1-dehydrogenase: iolG (ELK40_16785).
D-Glucose => D-Glucose 6-phosphate. ATP + D-Glucose <=> ADP + D-Glucose 6-phosphate (R00299, EC 2.7.1.2). Catalysed by glucokinase: ELK40_16330.
